De Novo Triacylglycerol Biosynthesis TG(14:0/20:0/18:3(9Z,12Z,15Z)) (SMP0151087)

Organism: Bos taurus
Category: Metabolite Pathway / Metabolic
Propagated by homology from SMP0016323

Description:
A triglyceride (TG, triacylglycerol, TAG, or triacylglyceride) is an ester derived from glycerol and three fatty acids. Triglycerides are the main constituents of body fat in humans and other animals, as well as vegetable fat. They are also present in the blood to enable the bidirectional transference of adipose fat and blood glucose from the liver, and are a major component of human skin oils. (Wikipedia) De novo biosynthesis of triglycerides is also known as the phosphatidic acid pathway, and it is mainly associated with the liver and adipose tissue. All membrane-localized enzymes are coloured dark green in the image. First, dihydroxyacetone phosphate (or glycerone phosphate) from glycolysis is used by the cytosolic enzyme glycerol-3-phosphate dehydrogenase [NAD(+)] to synthesize sn-glycerol 3-phosphate. Second, the mitochondrial outer membrane enzyme glycerol-3-phosphate acyltransferase esterifies an acyl-group to the sn-1 position of sn-glycerol 3-phosphate to form 1-acyl-sn-glycerol 3-phosphate (lysophosphatidic acid or LPA). The next three steps are localized to the endoplasmic reticulum membrane. The enzyme 1-acyl-sn-glycerol-3-phosphate acyltransferase converts LPA into phosphatidic acid (1,2-diacyl-sn-glycerol 3-phosphate) by esterifying an acyl-group to the sn-2 position of the glycerol backbone. Next, magnesium-dependent phosphatidate phosphatase catalyzes the conversion of phosphatidic acid into diacylglycerol. Last, the enzyme diacylglycerol O-acyltransferase synthesizes triacylglycerol from diacylglycerol and a fatty acyl-CoA.

Proteins:
Glycerol-3-phosphate dehydrogenase [NAD(+)], cytoplasmic (GPD1, Q5EA88)

Metabolites:
Coenzyme A; DG(14:0/20:0/0:0); Dihydroxyacetone phosphate; Eicosanoyl-CoA; Glycerol 3-phosphate; Hydrogen Ion; LysoPA(14:0/0:0); NAD; NADH; PA(14:0/20:0); Phosphate; Tetradecanoyl-CoA ; TG(14:0/20:0/18:3(9Z,12Z,15Z)); Water; α-Linolenoyl-CoA

Reactions among these elements:
1. Dihydroxyacetone phosphate + NADH => Glycerol 3-phosphate + NAD; enzyme: Glycerol-3-phosphate dehydrogenase [NAD(+)], cytoplasmic (GPD1)
2. Tetradecanoyl-CoA  + Glycerol 3-phosphate => Coenzyme A + LysoPA(14:0/0:0); enzyme: Glycerol-3-phosphate acyltransferase (GNPAT), glycerol-3-phosphate acyltransferase
3. LysoPA(14:0/0:0) + Eicosanoyl-CoA => Coenzyme A + PA(14:0/20:0); enzyme: 1-Acyl-sn-glycerol-3-phosphate acyltransferase (AGPAT1)
4. PA(14:0/20:0) + Water => DG(14:0/20:0/0:0) + Phosphate; enzyme: Phosphatidate phosphatase
5. DG(14:0/20:0/0:0) + α-Linolenoyl-CoA => TG(14:0/20:0/18:3(9Z,12Z,15Z)) + Coenzyme A; enzyme: Diacylglycerol O-acyltransferase

References:
PMID 16305752, PMID 16276094, PMID 11860120, PMID 19393038, PMID 11827942, PMID 12077321